Cardiolipin Biosynthesis CL(15:0/19:0/i-22:0/a-25:0) (SMP0300151, PW305794)

Organism: Mus musculus
Category: Metabolite Pathway / Metabolic
Propagated by homology from PW223820

Summary
Cardiolipin (CL) is an important component of the inner mitochondrial membrane where it constitutes about 20% of the total lipid composition. It is essential for the optimal function of numerous enzymes that are involved in mitochondrial energy metabolism (Wikipedia). Cardiolipin biosynthesis occurs mainly in the mitochondria, but there also exists an alternative synthesis route for CDP-diacylglycerol that takes place in the endoplasmic reticulum. This second route may supplement this pathway. All membrane-localized enzymes are coloured dark green in the image. First, dihydroxyacetone phosphate (or glycerone phosphate) from glycolysis is used by the cytosolic enzyme glycerol-3-phosphate dehydrogenase [NAD(+)] to synthesize sn-glycerol 3-phosphate. Second, the mitochondrial outer membrane enzyme glycerol-3-phosphate acyltransferase esterifies an acyl-group to the sn-1 position of sn-glycerol 3-phosphate to form 1-acyl-sn-glycerol 3-phosphate (lysophosphatidic acid or LPA). Third, the enzyme 1-acyl-sn-glycerol-3-phosphate acyltransferase converts LPA into phosphatidic acid (PA or 1,2-diacyl-sn-glycerol 3-phosphate) by esterifying an acyl-group to the sn-2 position of the glycerol backbone. PA is then transferred to the inner mitochondrial membrane to continue cardiolipin synthesis. Fourth, magnesium-dependent phosphatidate cytidylyltransferase catalyzes the conversion of PA into CDP-diacylglycerol. Fifth, CDP-diacylglycerol--glycerol-3-phosphate 3-phosphatidyltransferase synthesizes phosphatidylglycerophosphate (PGP). Sixth, phosphatidylglycerophosphatase and protein-tyrosine phosphatase dephosphorylates PGP to form phosphatidylglycerol (PG). Last, cardiolipin synthase catalyzes the synthesis of cardiolipin by transferring a phosphatidyl group from a second CDP-diacylglycerol to PG. It requires a divalent metal cation cofactor.

Reactions among these elements
1. Dihydroxyacetone phosphate + NADH => Glycerol 3-phosphate + NAD; catalyst: Glycerol-3-phosphate dehydrogenase [NAD(+)], cytoplasmic (Gpd1)
2. CDP-DG(15:0/15:0) + Glycerol 3-phosphate => PGP(15:0/15:0) + Cytidine monophosphate; catalyst: CDP-diacylglycerol--glycerol-3-phosphate 3-phosphatidyltransferase, mitochondrial

Proteins
Glycerol-3-phosphate dehydrogenase [NAD(+)], cytoplasmic (Gpd1, P13707); Glycerol-3-phosphate dehydrogenase [NAD(+)], cytoplasmic (Gpd1, Q5DTS5); 1-Acyl-sn-glycerol-3-phosphate acyltransferase epsilon (Agpat5, Q9D1E8); 1-acyl-sn-glycerol-3-phosphate acyltransferase epsilon (Agpat5, Q8CGN6); Phosphatidate cytidylyltransferase 2 (Cds2, Q99L43); Phosphatidate cytidylyltransferase 2 (Cds2, Q6NSU1); CDP-diacylglycerol--glycerol-3-phosphate 3-phosphatidyltransferase, mitochondrial (Pgs1, Q8BHF7); CDP-diacylglycerol--glycerol-3-phosphate 3-phosphatidyltransferase, mitochondrial (Pgs1, Q8R4R7); Phosphatidylglycerophosphatase and protein-tyrosine phosphatase 1 (Ptpmt1, Q66GT5); Phosphatidylglycerophosphatase and protein-tyrosine phosphatase 1 (Ptpmt1, Q9D622); Glycerol-3-phosphate acyltransferase; Cardiolipin synthase

Genes in the diagram
Gpam, Crls1

Metabolites
CDP-DG(15:0/15:0); Coenzyme A; Cytidine monophosphate; Cytidine triphosphate; Dihydroxyacetone phosphate; Glycerol 3-phosphate; Hydrogen Ion; LysoPA(15:0/0:0); NAD; NADH; Oleoyl-CoA; PA(15:0/15:0); PG(16:0/16:0); PGP(15:0/15:0); Phosphate; Pyrophosphate; Tetradecanoyl-CoA ; Water

References
PMID 3027100, PMID 3755721, PMID 3015943, PMID 1721057, PMID 16682971, PMID 16141072